Taurine and hypotaurine metabolism in Escherichia coli KTE86
Subsystem of AGORA2 Escherichia coli KTE86, a genome-scale metabolic model of Escherichia coli KTE86, version 2.01. It holds 3 reactions and 7 genes.

1. 3-Sulfoalanine Carboxy-Lyase, EC 4.1.1.15, 4.1.1.29
   L-cysteate(1-) + proton => Carbon dioxide + Taurine  (cytosol)
   Genes: WP_001295380.1 or WP_000978629.1

2. L-arginine:taurine amidinotransferase
   L-arginine + Taurine <=> Ornithine + Taurocyamine  (cytosol)
   Genes: A1W5_RS22645 or A1W5_RS18510 or A1W5_RS08235 or A1W5_RS00125

3. Hypotaurine:NAD+ Oxidoreductase
   Water + Hypotaurine + Nicotinamide adenine dinucleotide <=> proton + Nicotinamide adenine dinucleotide - reduced + Taurine  (cytosol)
   Genes: WP_000160795.1